SRR9205625.asm1 (Gibbons-Lab/2021_microbiome_course_data): Stickland Reaction
Organism: an organism or community that the file does not name
3 reactions and 2 genes.
The model file names no subsystems; reactions are grouped by the subsystem or pathway that their identifiers have in BiGG, VMH, KEGG or MetaCyc, so a group may be only a fragment of its pathway.

1. Branched-chain-amino-acid transaminase (ILETA2)
   (S)-3-Methyl-2-oxopentanoate + L-Glutamate <-> 2-Oxoglutarate + L-Isoleucine  (cytosol)
   Genes: k141_34_86

2. OIVD2E
   (S)-3-Methyl-2-oxopentanoate + CoA + 4 H+ + NAD+ -> CO2 + 2-methylbutanoyl-CoA + NADH  (cytosol)

3. VOR2bE
   3-Methyl-2-oxobutanoate + CoA + Oxidized ferredoxin -> CO2 + Reduced ferredoxin + H+ + Isobutyryl-CoA  (cytosol)
   Genes: k141_62_156